Pathway: Nitrotoluene degradation - Salmonella enterica subsp. enterica serovar Typhimurium D23580
KEGG pathway sev00633
Organism: Salmonella enterica subsp. enterica serovar Typhimurium D23580 (Prokaryotes > Bacteria > Enterobacteria > Salmonella)
Projected from a reference pathway through KEGG orthologs, so not all of it need apply to this organism.
Only part of this genome's gene assignments is listed here.
Class: Metabolism > Xenobiotics biodegradation and metabolism

## Reactions
  Trinitrotoluene => 4-Hydroxylamino-2,6-dinitrotoluene. Trinitrotoluene + 2 NADPH + 2 H+ <=> 4-Hydroxylamino-2,6-dinitrotoluene + 2 NADP+ + H2O (R08014, EC 1.-.-.-). Catalysed by nitroreductase / dihydropteridine reductase: STMMW_06431.
  2,4-Diamino-6-nitrotoluene <=> 2,4-Diamino-6-hydroxylaminotoluene (R08034, EC 1.12.99.6). Catalysed by hydrogenase large subunit: STMMW_15371, STMMW_17791, STMMW_31071; hydrogenase small subunit: STMMW_15381, STMMW_17781, STMMW_31101.
  Trinitrotoluene => 4-Hydroxylamino-2,6-dinitrotoluene. Trinitrotoluene + 2 NADH + 2 H+ <=> 4-Hydroxylamino-2,6-dinitrotoluene + 2 NAD+ + H2O (R08017, EC 1.-.-.-). Catalysed by nitroreductase / dihydropteridine reductase: STMMW_06431.
  Trinitrotoluene => 2-Hydroxylamino-4,6-dinitrotoluene. Trinitrotoluene + 2 NADH + 2 H+ <=> 2-Hydroxylamino-4,6-dinitrotoluene + 2 NAD+ + H2O (R08042, EC 1.-.-.-). Catalysed by nitroreductase / dihydropteridine reductase: STMMW_06431.
